One subsystem of 1249653.3 (emmamglass/Bacterial_Pathogens_GENRE_Database), a genome-scale metabolic model of Ehrlichia chaffeensis str. Liberty: 50 reactions and 48 genes.
The model file names no subsystems; reactions are grouped by the subsystem or pathway that their identifiers have in BiGG, VMH, KEGG or MetaCyc, so a group may be only a fragment of its pathway.
The model names genes by KEGG entries, such as top:TOPB45_0837. These are probably homologs, not this organism's own genes.

- Guanosine 5'-triphosphate,3'-diphosphate + H2O → Guanosine 3',5'-bis(diphosphate) + Phosphate + H+ in the cytosol. Guanosine-5'-Triphosphate,3'-Diphosphate Pyrophosphatase (EC 3.6.1.11, 3.6.1.40), encoded by top:TOPB45_0837.
- dGMP + ATP + H+ ⇌ dGDP + ADP in the cytosol. Dgmp Phosphotransferase (EC 2.7.4.12, 2.7.4.8), encoded by ech:ECH_0322.
- GDP + trdrd ⇌ H2O + dGDP + trdox in the cytosol. 2'-Deoxyguanosine 5'-diphosphate:oxidized-thioredoxin (EC 1.17.4.1), encoded by ech:ECH_0766 or ech:ECH_0459.
- ATP + dGDP ⇌ ADP + dGTP in the cytosol. Dgdp Phosphotransferase (EC 2.7.4.6), encoded by echl:ECHLIB_0066.
- H2O + dGTP ⇌ Triphosphate + Deoxyguanosine + H+ in the cytosol. dGTP triphosphohydrolase (EC 3.1.5.1), encoded by ech:ECH_0688.
- ADP + trdrd ⇌ H2O + dADP + trdox in the cytosol. 2'-Deoxyadenosine 5'-diphosphate:oxidized-thioredoxin (EC 1.17.4.1), encoded by ech:ECH_0766 or ech:ECH_0459.
- dAMP + ATP + H+ ⇌ dADP + ADP in the cytosol. Atp:Damp Phosphotransferase (EC 2.7.4.11, 2.7.4.3), encoded by echa:ECHHL_0368.
- ATP + dADP ⇌ ADP + dATP in the cytosol. Dadp Phosphotransferase (EC 2.7.4.6), encoded by echl:ECHLIB_0066.
- APS + PPi → Sulfate + ATP in the cytosol. Sulfate Adenylyltransferase (EC 2.7.7.4), encoded by rpe:RPE_1761 or cdq:BOQ54_18705 or star:G3545_22785 or talb:FTW19_00855.
- ATP + APS ⇌ 3-phosphoadenylylsulfate + ADP + H+ in the cytosol. Adenylylsulfate Kinase (EC 2.7.1.25), encoded by rpe:RPE_1761 or cdq:BOQ54_18705 or star:G3545_22785.
- PPi → dATP in the cytosol. Deoxyadenosine 5'-Triphosphate:Dna Deoxynucleotidyltransferase (Dna-Directed) (EC 2.7.7.7), encoded by ech:ECH_0014 or chon:NIES4102_40080 or gen:GM3709_3699 or ech:ECH_1010 or echa:ECHHL_0461 or echa:ECHHL_0949 or echl:ECHLIB_0151 or echj:ECHJAX_0230 or ech:ECH_0803 or ech:ECH_0080.
- PPi → dGTP in the cytosol. Deoxyguanosine 5'-Triphosphate:Dna Deoxynucleotidyltransferase (Dna-Directed) (EC 2.7.7.7), encoded by ech:ECH_0014 or chon:NIES4102_40080 or gen:GM3709_3699 or ech:ECH_1010 or echa:ECHHL_0461 or echa:ECHHL_0949 or echl:ECHLIB_0151 or echj:ECHJAX_0230 or ech:ECH_0803 or ech:ECH_0080.
- ATP + AMP + H+ ⇌ 2 ADP in the cytosol. Adenylokinase (EC 2.7.4.3), encoded by echa:ECHHL_0368.
- H2O + ATP → ADP + Phosphate + H+ in the cytosol. 3.6.4.9-RXN (EC 3.6.1.15, 3.6.1.3, 3.6.1.5), encoded by ges:VT84_08615.
- ATP → cAMP + PPi + H+ in the cytosol. Adenylate Cyclase, Nucleus (EC 4.6.1.1), encoded by rhl:LPU83_pLPU83d0820 or lep:Lepto7376_4199.
- GTP → cGMP + PPi + H+ in the cytosol. Guanylate Cyclase, Nucleus (EC 4.6.1.1, 4.6.1.2), encoded by rhl:LPU83_pLPU83d0820 or lep:Lepto7376_4199.
- ATP + APS → AppppA + Sulfate + H+ in the cytosol. APS:ATP adenylyltransferase (EC 2.7.7.53), encoded by mets:DK389_12320.
- ATP + ADP → Phosphate + H+ + AppppA in the cytosol. ADP:ATP adenylyltransferase (EC 2.7.7.53), encoded by mets:DK389_12320.
- PPi → ATP in the cytosol. AMP polynucleotidylexotransferase (EC 2.7.7.19, 2.7.7.48, 2.7.7.6), encoded by ech:ECH_0951 or ech:ECH_0952 or echa:ECHHL_0371 or ech:ECH_0796.
- PPi → GTP in the cytosol. Gtp:Rna Guanylyltransferase (Dna-Directed) (EC 2.7.7.48, 2.7.7.6), encoded by ech:ECH_0951 or ech:ECH_0952 or echa:ECHHL_0371 or ech:ECH_0796.
- H2O + AMP → Adenosine + Phosphate in the cytosol. 5'-Nucleotidase (EC 3.1.3.5), encoded by echj:ECHJAX_0351.
- H2O + dGMP → Deoxyguanosine + Phosphate in the cytosol. 2'-Deoxyguanosine 5'-monophosphate phosphohydrolase (EC 3.1.3.5), encoded by echj:ECHJAX_0351.
- H2O + dAMP → Deoxyadenosine + Phosphate in the cytosol. 2'-Deoxyadenosine 5'-monophosphate phosphohydrolase (EC 3.1.3.5), encoded by echj:ECHJAX_0351.
- Guanine + H2O + H+ → XAN + NH3 in the cytosol. Guanine Deaminase (EC 3.5.4.3), encoded by rru:Rru_A0650.
- H2O + L-Glutamine + PRPP → PPi + L-Glutamate + H+ + 5-Phosphoribosylamine in the cytosol. Glutamine Ribosylpyrophosphate 5-Phosphate Amidotransferase (EC 2.4.2.14), encoded by ech:ECH_0139.
- Glycine + 5-Phosphoribosylamine + ATP → GAR + ADP + Phosphate + H+ in the cytosol. Phosphoribosylglycinamide Synthetase (EC 6.3.4.13), encoded by ech:ECH_1006.
- 10-Formyltetrahydrofolate + GAR ⇌ H+ + Tetrahydrofolate + N-Formyl-GAR in the cytosol. Phosphoribosylglycinamide Formyltransferase (EC 2.1.2.2), encoded by ech:ECH_0370.
- 10-Formyltetrahydrofolate + AICAR ⇌ FAICAR + Tetrahydrofolate in the cytosol. 10-Formyltetrahydrofolate:5'-phosphoribosyl-5-amino-4- (EC 2.1.2.3), encoded by ech:ECH_1074.
- FAICAR → H2O + IMP in the cytosol. IMP 1,2-hydrolase (decyclizing) (EC 2.1.2.3, 3.5.4.10), encoded by ech:ECH_1074.
- IMP + GTP + L-Aspartate → Adenylosuccinate + Phosphate + GDP + 2 H+ in the cytosol. ADENYLOSUCCINATE-SYNTHASE-RXN (EC 6.3.4.4), encoded by ech:ECH_0461.
- Adenylosuccinate ⇌ AMP + Fumarate in the cytosol. 6-N-(1,2-dicarboxyethyl)AMP AMP-lyase (EC 4.3.2.2), encoded by echa:ECHHL_0755.
- SAICAR ⇌ AICAR + Fumarate in the cytosol. 6-N-(1,2-Dicarboxyethyl)Amp Amp-Lyase (EC 4.3.2.2), encoded by echa:ECHHL_0755.
- H2O + IMP ⇌ Inosine + Phosphate in the cytosol. 5'-AMP nucleotidase (EC 3.1.3.5, 3.1.3.99), encoded by echj:ECHJAX_0351.
- H2O + NAD + IMP ⇌ NADH + H+ + XMP in the cytosol. IMP dehydrogenase (EC 1.1.1.205), encoded by echa:ECHHL_0189 or mru:mru_1208.
- XMP + ATP + NH3 → PPi + AMP + 3 H+ + GMP in the cytosol. Gmp Synthetase (EC 6.3.4.1, 6.3.5.2), encoded by ech:ECH_0123.
- GMP + ATP + H+ ⇌ GDP + ADP in the cytosol. Guanylate Kinase (EC 2.7.4.8), encoded by ech:ECH_0322.
- H2O + GMP ⇌ Guanosine + Phosphate in the cytosol. 5'-AMP nucleotidase (EC 3.1.3.5), encoded by echj:ECHJAX_0351.
- H2O + ATP + L-Glutamine + XMP → PPi + AMP + L-Glutamate + 3 H+ + GMP in the cytosol. GMP synthase (EC 6.3.5.2), encoded by ech:ECH_0123.
- H2O + XMP → Xanthosine + Phosphate in the cytosol. Xanthosine 5'-Phosphate Phosphohydrolase (EC 3.1.3.5), encoded by echj:ECHJAX_0351.
- H2O + ATP + L-Glutamine + N-Formyl-GAR → ADP + Phosphate + L-Glutamate + H+ + 5'-Phosphoribosylformylglycinamidine in the cytosol. Phosphoribosylformylglycinamidine Synthase (EC 6.3.5.3), encoded by tnr:Thena_1233.
- 5'-Phosphoribosylformylglycinamidine + ATP ⇌ ADP + Phosphate + H+ + AIR in the cytosol. Phosphoribosylformylglycinamidine Cyclo-Ligase (EC 6.3.3.1), encoded by clt:CM240_2724 or kbs:EPA93_31380 or echl:ECHLIB_0770.
- ATP + H2CO3 + AIR → 5-phosphoribosyl-5-carboxyaminoimidazole + ADP + Phosphate + 2 H+ in the cytosol. 5-Amino-1-(5-Phospho-D-Ribosyl)Imidazole:Carbon-Dioxide Ligase (Adp-Forming) (EC 6.3.4.18), encoded by ech:ECH_1034.
- 5'-Phosphoribosyl-4-carboxy-5-aminoimidazole + ATP + L-Aspartate → ADP + Phosphate + 2 H+ + SAICAR in the cytosol. Phosphoribosylaminoimidazole-Succinocarboxamide Synthetase (EC 6.3.2.6), encoded by ech:ECH_0290.
- IDP + ATP ⇌ ITP + ADP in the cytosol. ATP:IDP phosphotransferase (EC 2.7.4.6), encoded by echl:ECHLIB_0066.
- →. ATP:ADP phosphatransferase, encoded by echl:ECHLIB_0066. Closed in the default model.
- ATP + GDP ⇌ ADP + GTP in the cytosol. Gdp Phosphotransferase (EC 2.7.4.6), encoded by echl:ECHLIB_0066.
- dIDP + ATP ⇌ dITP + ADP in the cytosol. Atp:Didp Phosphotransferase (EC 2.7.4.6), encoded by echl:ECHLIB_0066.
- Phosphate → GDP in the cytosol. Polyribonucleotide:Phosphate Guanylyltransferase (EC 2.7.7.8), encoded by ech:ECH_0726.
- Phosphate → ADP in the cytosol. Polyribonucleotide:Phosphate Adenylyltransferase (EC 2.7.7.8), encoded by ech:ECH_0726.
- 5'-Phosphoribosyl-4-carboxy-5-aminoimidazole → 5-phosphoribosyl-5-carboxyaminoimidazole + H+ in the cytosol. 5-carboxyamino-1-(5-phospho-D-ribosyl)imidazole carboxymutase (EC 5.4.99.18), encoded by ech:ECH_0160.

Genes: top:TOPB45_0837, ech:ECH_0322, rpe:RPE_1761, cdq:BOQ54_18705, star:G3545_22785, talb:FTW19_00855, ech:ECH_0014, chon:NIES4102_40080, gen:GM3709_3699, ech:ECH_1010, echa:ECHHL_0461, echa:ECHHL_0949, echl:ECHLIB_0151, echj:ECHJAX_0230, ech:ECH_0803, ech:ECH_0080, echa:ECHHL_0368, ech:ECH_1006, ges:VT84_08615, rhl:LPU83_pLPU83d0820, lep:Lepto7376_4199, ech:ECH_0461, mets:DK389_12320, clt:CM240_2724, kbs:EPA93_31380, echl:ECHLIB_0770, ech:ECH_0370, ech:ECH_0123, ech:ECH_0951, ech:ECH_0952, echa:ECHHL_0371, ech:ECH_0796, echa:ECHHL_0755, ech:ECH_1074, echj:ECHJAX_0351, ech:ECH_0766, ech:ECH_0459, ech:ECH_0688, rru:Rru_A0650, ech:ECH_0139, ech:ECH_0290, echl:ECHLIB_0066, ech:ECH_0726, ech:ECH_0160, echa:ECHHL_0189, mru:mru_1208, ech:ECH_1034, tnr:Thena_1233

Subsystem: Purine metabolism